One subsystem of JX_bin_7_pep (JianfengLiu1/Biohydrogen_GEMs_iMeta), a genome-scale metabolic model of an organism or community that the file does not name: 57 reactions and 25 genes.
The model file names no subsystems; reactions are grouped by the subsystem or pathway that their identifiers have in BiGG, VMH, KEGG or MetaCyc, so a group may be only a fragment of its pathway.

1. L-aspartate oxidase
   L-Aspartate + Ubiquinone-8 -> H+ + Iminoaspartate + Ubiquinol-8  (cytosol)
   Genes: JX_bin_7_GM000291

2. Quinolinate synthase, EC 2.5.1.72
   Dihydroxyacetone phosphate + Iminoaspartate -> 2 H2O + Phosphate + Quinolinate  (cytosol)
   Genes: JX_bin_7_GM000290

3. Nicotinate-nucleotide diphosphorylase (carboxylating), EC 2.4.2.19
   2 H+ + 5-Phospho-alpha-D-ribose 1-diphosphate + Quinolinate -> CO2 + Nicotinate D-ribonucleotide + Diphosphate  (cytosol)
   Genes: JX_bin_7_GM000292

4. L-aspartate oxidase
   L-Aspartate + Menaquinone 8 -> H+ + Iminoaspartate + Menaquinol 8  (cytosol)
   Genes: JX_bin_7_GM000291

5. L-aspartate oxidase, EC 1.5.99
   L-Aspartate + Fumarate -> H+ + Iminoaspartate + Succinate  (cytosol)
   Genes: JX_bin_7_GM000291

6. L-aspartate oxidase, EC 1.4.3.16
   L-Aspartate + O2 -> Hydrogen peroxide + H+ + Iminoaspartate  (cytosol)
   Genes: JX_bin_7_GM000291

7. MNXR18583
   Reduced FMN + NADH + O2 <-> H+ + Barbiturate + 5,6-Dimethylbenzimidazole + D-Erythrose 4-phosphate + H2O + NAD+  (cytosol)

8. GDP diphosphokinase, EC 2.7.6.5
   ATP + GDP -> AMP + H+ + Guanosine 3',5'-bis(diphosphate)  (cytosol)
   Genes: JX_bin_7_GM000321

9. Guanosine-3',5'-bis(diphosphate) 3'-diphosphatase, EC 3.1.7.2
   H2O + Guanosine 3',5'-bis(diphosphate) -> GDP + Diphosphate  (cytosol)
   Genes: JX_bin_7_GM000321

10. Glutathione oxidoreductase, EC 1.8.1.7
   Oxidized glutathione + H+ + NADPH <-> 2 Reduced glutathione + NADP+  (cytosol)
   Genes: JX_bin_7_GM001492

11. GTP diphosphokinase, EC 2.7.6.5
   ATP + GTP -> AMP + Guanosine 3'-diphosphate 5'-triphosphate + H+  (cytosol)
   Genes: JX_bin_7_GM000321

12. Guanosine 3'-diphosphate 5'-triphosphate 3'-diphosphatase, EC 3.1.7.2
   Guanosine 3'-diphosphate 5'-triphosphate + H2O -> GTP + Diphosphate  (cytosol)

13. 2-C-methyl-D-erythritol 2,4-cyclodiphosphate synthase, EC 4.6.1.12
   2-phospho-4-(cytidine 5'-diphospho)-2-C-methyl-D-erythritol -> 2-C-methyl-D-erythritol 2,4-cyclodiphosphate + CMP  (cytosol)

14. 2C-methyl-D-erythritol 2,4 cyclodiphosphate dehydratase
   2-C-methyl-D-erythritol 2,4-cyclodiphosphate + NADH -> 1-hydroxy-2-methyl-2-(E)-butenyl 4-diphosphate + H2O + NAD+  (cytosol)
   Genes: JX_bin_7_GM001512

15. 1-hydroxy-2-methyl-2-(E)-butenyl 4-diphosphate reductase (dmpp), EC 1.17.1.2
   1-hydroxy-2-methyl-2-(E)-butenyl 4-diphosphate + H+ + NADH -> Dimethylallyl diphosphate + H2O + NAD+  (cytosol)
   Genes: JX_bin_7_GM000949

16. Dimethylallyltranstransferase, EC 2.5.1.1
   Dimethylallyl diphosphate + Isopentenyl diphosphate -> Geranyl diphosphate + Diphosphate  (cytosol)
   Genes: JX_bin_7_GM000055

17. Geranyltranstransferase, EC 2.5.1.10
   Geranyl diphosphate + Isopentenyl diphosphate -> Farnesyl diphosphate + Diphosphate  (cytosol)
   Genes: JX_bin_7_GM000055

18. Undecaprenyl diphosphate synthase, EC 2.5.1.31
   Farnesyl diphosphate + 8 Isopentenyl diphosphate + H+ -> 8 Diphosphate + Undecaprenyl diphosphate  (cytosol)
   Genes: JX_bin_7_GM000270 or JX_bin_7_GM001508

19. 1-hydroxy-2-methyl-2-(E)-butenyl 4-diphosphate reductase (ipdp), EC 1.17.1.2
   1-hydroxy-2-methyl-2-(E)-butenyl 4-diphosphate + H+ + NADH -> H2O + Isopentenyl diphosphate + NAD+  (cytosol)
   Genes: JX_bin_7_GM000949

20. NAD diphosphatase, EC 3.6.1.22, 3.6.1.9
   H2O + NAD+ -> AMP + 2 H+ + NMN  (cytosol)
   Genes: JX_bin_7_GM000931

21. Nicotinamide-nucleotide adenylyltransferase, EC 2.7.7.1, 2.7.7.18
   ATP + H+ + NMN -> NAD+ + Diphosphate  (cytosol)
   Genes: JX_bin_7_GM001325

22. Nicotinamide-nucleotide amidase, EC 3.5.1.42
   H2O + NMN -> Ammonium + Nicotinate D-ribonucleotide  (cytosol)
   Genes: JX_bin_7_GM000862

23. NAD kinase, EC 2.7.1.23
   ATP + NAD+ -> ADP + H+ + NADP+  (cytosol)
   Genes: JX_bin_7_GM000866

24. Naphthoate synthase, EC 4.1.3.36
   O-Succinylbenzoyl-CoA -> CoA + 1,4-Dihydroxy-2-naphthoate  (cytosol)

25. Pantothenate kinase, EC 2.7.1.33
   ATP + (R)-Pantothenate -> D-4'-Phosphopantothenate + ADP + H+  (cytosol)
   Genes: JX_bin_7_GM000488

26. Phosphopantothenoylcysteine decarboxylase, EC 4.1.1.36
   N-((R)-4-Phosphopantothenoyl)-L-cysteine + H+ -> CO2 + Pantetheine 4'-phosphate  (cytosol)

27. Pantetheine-phosphate adenylyltransferase, EC 2.7.7.3
   ATP + H+ + Pantetheine 4'-phosphate -> Dephospho-CoA + Diphosphate  (cytosol)
   Genes: JX_bin_7_GM000617

28. Dephospho-CoA kinase, EC 2.7.1.24
   ATP + Dephospho-CoA -> ADP + CoA + H+  (cytosol)
   Genes: JX_bin_7_GM000523

29. Pyridoxal 5-phosphate synthase, EC 4.3.3.6
   Glyceraldehyde 3-phosphate + L-Glutamine + D-Ribulose 5-phosphate <-> L-Glutamate + 3 H2O + H+ + Phosphate + Pyridoxal 5'-phosphate  (cytosol)

30. Glutamyl-tRNA synthetase, EC 6.1.1.17, 6.1.1.24
   ATP + L-Glutamate + TRNA (Glu) -> AMP + L-Glutamyl-tRNA(Glu) + Diphosphate  (cytosol)
   Genes: JX_bin_7_GM001457

31. Glutamyl-tRNA reductase, EC 1.2.1.70
   L-Glutamyl-tRNA(Glu) + H+ + NADPH -> L-Glutamate 1-semialdehyde + NADP+ + TRNA (Glu)  (cytosol)

32. Glutamate-1-semialdehyde aminotransferase, EC 5.4.3.8
   L-Glutamate 1-semialdehyde <-> 5-Amino-4-oxopentanoate  (cytosol)
   Genes: JX_bin_7_GM001441

33. Dihydrofolate synthase, EC 6.3.2.12, 6.3.2.17
   Dihydropteroate + ATP + L-Glutamate -> ADP + 7,8-Dihydrofolate + Phosphate  (cytosol)

34. Dihydrofolate reductase, EC 1.5.1.3
   7,8-Dihydrofolate + H+ + NADPH <-> NADP+ + 5,6,7,8-Tetrahydrofolate  (cytosol)
   Genes: JX_bin_7_GM000595 or JX_bin_7_GM001557

35. Thiamine kinase, EC 2.7.1.89
   ATP + Thiamin -> ADP + H+ + Thiamin monophosphate  (cytosol)
   Genes: JX_bin_7_GM001335

36. 4-aminobenzoate synthase, EC 4.1.3.38
   4-amino-4-deoxychorismate -> 4-Aminobenzoate + H+ + Pyruvate  (cytosol)

37. 1-deoxy-D-xylulose 5-phosphate synthase, EC 2.2.1.7
   Glyceraldehyde 3-phosphate + H+ + Pyruvate -> CO2 + 1-deoxy-D-xylulose 5-phosphate  (cytosol)
   Genes: JX_bin_7_GM001017

38. 1-deoxy-D-xylulose reductoisomerase, EC 1.1.1.267
   1-deoxy-D-xylulose 5-phosphate + H+ + NADPH -> 2-C-methyl-D-erythritol 4-phosphate + NADP+  (cytosol)
   Genes: JX_bin_7_GM001510

39. 2-C-methyl-D-erythritol 4-phosphate cytidylyltransferase, EC 2.7.7.60
   2-C-methyl-D-erythritol 4-phosphate + CTP + H+ -> 4-(cytidine 5'-diphospho)-2-C-methyl-D-erythritol + Diphosphate  (cytosol)

40. 4-amino-2-methyl-5-phosphomethylpyrimidine synthetase
   5-amino-1-(5-phospho-D-ribosyl)imidazole + H2O + NAD+ -> 4-Amino-2-methyl-5-phosphomethylpyrimidine + 2 Formate + 3 H+ + NADH  (cytosol)

41. Phosphomethylpyrimidine kinase, EC 2.7.4.7
   4-Amino-2-methyl-5-phosphomethylpyrimidine + ATP -> 2-Methyl-4-amino-5-hydroxymethylpyrimidine diphosphate + ADP  (cytosol)

42. Thiamine-phosphate diphosphorylase, EC 2.5.1.3
   2-Methyl-4-amino-5-hydroxymethylpyrimidine diphosphate + 4-Methyl-5-(2-phosphoethyl)-thiazole + H+ -> Diphosphate + Thiamin monophosphate  (cytosol)

43. 3-methyl-2-oxobutanoate hydroxymethyltransferase, EC 2.1.2.11
   3-Methyl-2-oxobutanoate + H2O + 5,10-Methylenetetrahydrofolate -> 2-Dehydropantoate + 5,6,7,8-Tetrahydrofolate  (cytosol)

44. 2-dehydropantoate 2-reductase, EC 1.1.1.169
   2-Dehydropantoate + H+ + NADPH -> (R)-Pantoate + NADP+  (cytosol)

45. Aspartate 1-decarboxylase, EC 4.1.1.11, 4.1.1.15
   L-Aspartate + H+ -> Beta-Alanine + CO2  (cytosol)

46. GTP cyclohydrolase I, EC 3.5.4.16
   GTP + H2O -> 2-Amino-4-hydroxy-6-(erythro-1,2,3-trihydroxypropyl)dihydropteridine triphosphate + Formate  (cytosol)

47. Chorismate pyruvate lyase, EC 4.1.3.40
   Chorismate -> 4-Hydroxybenzoate + Pyruvate  (cytosol)

48. 3,4-Dihydroxy-2-butanone-4-phosphate synthase, EC 4.1.99.12
   D-Ribulose 5-phosphate -> 3,4-dihydroxy-2-butanone 4-phosphate + Formate  (cytosol)

49. Riboflavin synthase, EC 2.5.1.78, 2.5.1.9
   4-(1-D-Ribitylamino)-5-aminouracil + 3,4-dihydroxy-2-butanone 4-phosphate -> 6,7-Dimethyl-8-(1-D-ribityl)lumazine + 2 H2O + Phosphate  (cytosol)

50. Riboflavin synthase, EC 2.5.1.9
   2 6,7-Dimethyl-8-(1-D-ribityl)lumazine -> 4-(1-D-Ribitylamino)-5-aminouracil + Riboflavin C17H20N4O6  (cytosol)

51. Riboflavin kinase, EC 2.7.1.26
   ATP + Riboflavin C17H20N4O6 -> ADP + FMN C17H19N4O9P + H+  (cytosol)
   Genes: JX_bin_7_GM001637

52. FMN adenylyltransferase, EC 2.7.7.2
   ATP + FMN C17H19N4O9P + H+ -> FAD + Diphosphate  (cytosol)
   Genes: JX_bin_7_GM001637

53. GTP cyclohydrolase II (25drapp), EC 3.5.4.25
   GTP + 3 H2O -> 2,5-Diamino-6-(ribosylamino)-4-(3H)-pyrimidinone 5'-phosphate + Formate + 2 H+ + Diphosphate  (cytosol)

54. Diaminohydroxyphosphoribosylaminopryrimidine deaminase (25drapp), EC 3.5.4.26
   2,5-Diamino-6-(ribosylamino)-4-(3H)-pyrimidinone 5'-phosphate + H2O + H+ -> 5-Amino-6-(5'-phosphoribosylamino)uracil + Ammonium  (cytosol)

55. 5-amino-6-(5-phosphoribosylamino)uracil reductase, EC 1.1.1.193
   5-Amino-6-(5'-phosphoribosylamino)uracil + H+ + NADPH -> 5-Amino-6-(5'-phosphoribitylamino)uracil + NADP+  (cytosol)

56. Pyrimidine phosphatase, EC 3.1.3.-, 3.1.3.104
   5-Amino-6-(5'-phosphoribitylamino)uracil + H2O -> 4-(1-D-Ribitylamino)-5-aminouracil + Phosphate  (cytosol)

57. Pyridoxine 5'-phosphate oxidase (anaerboic
   NAD+ + Pyridoxine 5'-phosphate -> H+ + NADH + Pyridoxal 5'-phosphate  (cytosol)

Genes: JX_bin_7_GM000291, JX_bin_7_GM000595, JX_bin_7_GM001557, JX_bin_7_GM000055, JX_bin_7_GM000949, JX_bin_7_GM000523, JX_bin_7_GM001510, JX_bin_7_GM001017, JX_bin_7_GM001637, JX_bin_7_GM001441, JX_bin_7_GM000321, JX_bin_7_GM001457, JX_bin_7_GM001492, JX_bin_7_GM001512, JX_bin_7_GM000931, JX_bin_7_GM000866, JX_bin_7_GM001325, JX_bin_7_GM000862, JX_bin_7_GM000292, JX_bin_7_GM000488, JX_bin_7_GM000617, JX_bin_7_GM000290, JX_bin_7_GM001335, JX_bin_7_GM000270, JX_bin_7_GM001508

Subsystem: Cofactor and Prosthetic Group Biosynthesis